One subsystem of 28037.232 (emmamglass/Bacterial_Pathogens_GENRE_Database), a genome-scale metabolic model of Streptococcus mitis: 4 reactions and 1 gene.
The model file names no subsystems; reactions are grouped by the subsystem or pathway that their identifiers have in BiGG, VMH, KEGG or MetaCyc, so a group may be only a fragment of its pathway.
Identifiers like alt:ambt_18035 are KEGG genes, often of other species, which seem to stand in for this genome's matching genes.

reaction | equation | compartment | EC | gene rule | PMID
rxn03724 | Ethylenzene => Styrene + 2 H+ | cytosol | 1.14.12.12 | alt:ambt_18035 | -
rxn11656 | NADH + O2 + H+ + Ethylenzene => (S)-1-Phenylethanol + H2O + NAD | cytosol | 1.14.12.12 | alt:ambt_18035 | -
rxn11657 | NADH + O2 + H+ + (S)-1-Phenylethanol => Acetophenone + 2 H2O + NAD | cytosol | 1.14.12.12 | alt:ambt_18035 | -
rxn03727 | O2 + 2 Acetophenone => 2 2-Hydroxyacetophenone | cytosol | 1.14.12.12 | alt:ambt_18035 | -

Subsystem: Ethylbenzene degradation